modelPP_Inulinase (edkerk/pcSecYeastSpecies): Reactions with no subsystem (part 14 of 128)
Organism: Komagataella phaffii GS115
18092 reactions and 849 genes.

2316. PAS_chr4_0153_GPI_GPI transfer using sugar and lipid dispatched from misfolded GPI protein_GPIR_complex (PAS_chr4_0153_GPIRIB_sec_GPIR_complex)
   6-O-2-O-alpha-D-mannosyl-(1-2)-{alpha-D-mannosyl-2-O-((2-aminoethyl)phosphoryl)-(1-2)-alpha-D-mannosyl-(1-6)-2-O-((2-aminoethyl)phosphoryl)-alpha-D-mannosyl-(1-4)-alpha-D-glucosaminyl}-O-inositol-P-ceramide C (C26) + PAS_chr4_0153 → H2O + PAS_chr4_0153_GPI_G6  (endoplasmic reticulum)

2317. PAS_chr4_0153_GPI_G6_ERNG_NG_OSTC_complex ER N-glycosylation (PAS_chr4_0153_ERNG_NG_sec_OSTC_complex)
   5 (Glc)3(GlcNAc)2(Man)9(PP-Dol)1 + PAS_chr4_0153_GPI_G6 → 5 Dolichyl phosphate + PAS_chr4_0153_GPI_G6_G3M9  (endoplasmic reticulum)

2318. PAS_chr4_0153_GPI_G6_ERNG_FLI_NG_Cwh41p_complex ER Glycan trimming I (PAS_chr4_0153_ERNG_FLI_NG_sec_Cwh41p_complex)
   5 H2O + PAS_chr4_0153_GPI_G6_G3M9 → 5 D-Glucose + PAS_chr4_0153_GPI_G6_G2M9  (endoplasmic reticulum)

2319. PAS_chr4_0153_GPI_G6_ERNG_FLII_NG_Rot2p_complex ER Glycan trimming II (PAS_chr4_0153_ERNG_FLII_NG_sec_Rot2p_complex)
   5 H2O + PAS_chr4_0153_GPI_G6_G2M9 → 5 D-Glucose + PAS_chr4_0153_GPI_G6_G1M9  (endoplasmic reticulum)

2320. PAS_chr4_0153_GPI_G6_ERNG_FLIII_NG_Rot2p_complex ER Glycan trimming III (PAS_chr4_0153_ERNG_FLIII_NG_sec_Rot2p_complex)
   5 H2O + PAS_chr4_0153_GPI_G6_G1M9 → 5 D-Glucose + PAS_chr4_0153_GPI_G6_M9  (endoplasmic reticulum)

2321. PAS_chr4_0153_GPI_G6_ERNG_FLIV_NG_Mns1p_complex ER demanosylation I (PAS_chr4_0153_ERNG_FLIV_NG_sec_Mns1p_complex)
   5 H2O + PAS_chr4_0153_GPI_G6_M9 → 5 D-Mannose + PAS_chr4_0153_GPI_G6_M8  (endoplasmic reticulum)

2322. PAS_chr4_0153_GPI_G6_M8_COPII_GPI_ERGL1C_sec_Sec12p_Sar1p_Sec23p_Sec24p_Emp24p_Erp1p_Erp2p_Erv25p_Bos1p_Bet1p_complex Pre budding complex forming for GPI-anchored proteins (PAS_chr4_0153_COPII_GPI_ERGL1C_sec_Sec12p_Sar1p_Sec23p_Sec24p_Emp24p_Erp1p_Erp2p_Erv25p_Bos1p_Bet1p_complex)
   H2O + GTP + PAS_chr4_0153_GPI_G6_M8 → Phosphate + H+ + GDP + PAS_chr4_0153_GPI_G6_M8_GPI_G1_COP  (endoplasmic reticulum)

2323. PAS_chr4_0153_GPI_G6_M8_COPII_GPI_ERGL1C_sec_Sec12p_Sar1p_Shl23p_Lst1p_Emp24p_Erp1p_Erp2p_Erv25p_Bos1p_Bet1p_complex Pre budding complex forming for GPI-anchored proteins (PAS_chr4_0153_COPII_GPI_ERGL1C_sec_Sec12p_Sar1p_Shl23p_Lst1p_Emp24p_Erp1p_Erp2p_Erv25p_Bos1p_Bet1p_complex)
   H2O + GTP + PAS_chr4_0153_GPI_G6_M8 → Phosphate + H+ + GDP + PAS_chr4_0153_GPI_G6_M8_GPI_G1_COP  (endoplasmic reticulum)

2324. PAS chr4 0153 GPI G6 M9 ERAD misfold sec Kar2p complex (PAS_chr4_0153_misfold_ERAD_sec_Kar2p_complex)
   16 ATP + 16 H2O + PAS_chr4_0153_GPI_G6_M9 → 16 ADP + 16 Phosphate + 16 H+ + PAS_chr4_0153_GPI_G6_M9_misf  (endoplasmic reticulum)

2325. PAS chr4 0153 GPI G6 M9 ERAD2B (PAS_chr4_0153_ERAD2B)
   PAS_chr4_0153_GPI_G6_M9_misf → PAS_chr4_0153_GPI_G6_M9_misf_G1  (endoplasmic reticulum)

2326. PAS_chr4_0153_GPI_G6_M9_ER demanosylation_s_ERAD3A_sec_Mns1p_complex (PAS_chr4_0153_ERAD3A_sec_Mns1p_complex)
   5 H2O + PAS_chr4_0153_GPI_G6_M9_misf_G1 → 5 D-Mannose + PAS_chr4_0153_GPI_G6_M9_misf_G2  (endoplasmic reticulum)

2327. PAS_chr4_0153_GPI_G6_M9_ERNG_FL_NG_Htm1p_Pdi1P complex ER demanosylation (PAS_chr4_0153_ERAD4A_sec_Mnl1p_Pdi1p_complex)
   5 H2O + PAS_chr4_0153_GPI_G6_M9_misf_G2 → 5 D-Mannose + PAS_chr4_0153_GPI_G6_M9_misf_G3  (endoplasmic reticulum)

2328. PAS chr4 0153 GPI G6 M9 GPImisfoldII (PAS_chr4_0153_ERAD5A)
   H2O + PAS_chr4_0153_GPI_G6_M9_misf_G3 → 6-O-2-O-alpha-D-mannosyl-(1-2)-{alpha-D-mannosyl-2-O-((2-aminoethyl)phosphoryl)-(1-2)-alpha-D-mannosyl-(1-6)-2-O-((2-aminoethyl)phosphoryl)-alpha-D-mannosyl-(1-4)-alpha-D-glucosaminyl}-O-inositol-P-ceramide C (C26) + PAS_chr4_0153_GPI_G6_M9_misf_G4  (endoplasmic reticulum)

2329. PAS_chr4_0610_GPI_GPI transfer using sugar and lipid dispatched from misfolded GPI protein_GPIR_complex (PAS_chr4_0610_GPIRIB_sec_GPIR_complex)
   6-O-2-O-alpha-D-mannosyl-(1-2)-{alpha-D-mannosyl-2-O-((2-aminoethyl)phosphoryl)-(1-2)-alpha-D-mannosyl-(1-6)-2-O-((2-aminoethyl)phosphoryl)-alpha-D-mannosyl-(1-4)-alpha-D-glucosaminyl}-O-inositol-P-ceramide C (C26) + PAS_chr4_0610 → H2O + PAS_chr4_0610_GPI_G6  (endoplasmic reticulum)

2330. PAS chr4 0610 GPI G6 ERAD misfold sec Kar2p complex (PAS_chr4_0610_misfold_ERAD_sec_Kar2p_complex)
   8 ATP + 8 H2O + PAS_chr4_0610_GPI_G6 → 8 ADP + 8 Phosphate + 8 H+ + PAS_chr4_0610_GPI_G6_misf  (endoplasmic reticulum)

2331. PAS chr4 0610 GPI G6 ERAD2B (PAS_chr4_0610_ERAD2B)
   PAS_chr4_0610_GPI_G6_misf → PAS_chr4_0610_GPI_G6_misf_G1  (endoplasmic reticulum)

2332. PAS_chr4_0610_GPI_G6_ER no real function3 (PAS_chr4_0610_ERAD3B)
   PAS_chr4_0610_GPI_G6_misf_G1 → PAS_chr4_0610_GPI_G6_misf_G2  (endoplasmic reticulum)

2333. PAS_chr4_0610_GPI_G6_ER no real function4 (PAS_chr4_0610_ERAD4B)
   PAS_chr4_0610_GPI_G6_misf_G2 → PAS_chr4_0610_GPI_G6_misf_G3  (endoplasmic reticulum)

2334. PAS chr4 0610 GPI G6 GPImisfoldII (PAS_chr4_0610_ERAD5A)
   H2O + PAS_chr4_0610_GPI_G6_misf_G3 → 6-O-2-O-alpha-D-mannosyl-(1-2)-{alpha-D-mannosyl-2-O-((2-aminoethyl)phosphoryl)-(1-2)-alpha-D-mannosyl-(1-6)-2-O-((2-aminoethyl)phosphoryl)-alpha-D-mannosyl-(1-4)-alpha-D-glucosaminyl}-O-inositol-P-ceramide C (C26) + PAS_chr4_0610_GPI_G6_misf_G4  (endoplasmic reticulum)

2335. PAS_chr4_0953_GPI_GPI transfer using sugar and lipid dispatched from misfolded GPI protein_GPIR_complex (PAS_chr4_0953_GPIRIB_sec_GPIR_complex)
   6-O-2-O-alpha-D-mannosyl-(1-2)-{alpha-D-mannosyl-2-O-((2-aminoethyl)phosphoryl)-(1-2)-alpha-D-mannosyl-(1-6)-2-O-((2-aminoethyl)phosphoryl)-alpha-D-mannosyl-(1-4)-alpha-D-glucosaminyl}-O-inositol-P-ceramide C (C26) + PAS_chr4_0953 → H2O + PAS_chr4_0953_GPI_G6  (endoplasmic reticulum)

2336. PAS chr4 0953 GPI G6 ERAD misfold sec Kar2p complex (PAS_chr4_0953_misfold_ERAD_sec_Kar2p_complex)
   3 ATP + 3 H2O + PAS_chr4_0953_GPI_G6 → 3 ADP + 3 Phosphate + 3 H+ + PAS_chr4_0953_GPI_G6_misf  (endoplasmic reticulum)

2337. PAS chr4 0953 GPI G6 ERAD2B (PAS_chr4_0953_ERAD2B)
   PAS_chr4_0953_GPI_G6_misf → PAS_chr4_0953_GPI_G6_misf_G1  (endoplasmic reticulum)

2338. PAS_chr4_0953_GPI_G6_ER no real function3 (PAS_chr4_0953_ERAD3B)
   PAS_chr4_0953_GPI_G6_misf_G1 → PAS_chr4_0953_GPI_G6_misf_G2  (endoplasmic reticulum)

2339. PAS_chr4_0953_GPI_G6_ER no real function4 (PAS_chr4_0953_ERAD4B)
   PAS_chr4_0953_GPI_G6_misf_G2 → PAS_chr4_0953_GPI_G6_misf_G3  (endoplasmic reticulum)

2340. PAS chr4 0953 GPI G6 GPImisfoldII (PAS_chr4_0953_ERAD5A)
   H2O + PAS_chr4_0953_GPI_G6_misf_G3 → 6-O-2-O-alpha-D-mannosyl-(1-2)-{alpha-D-mannosyl-2-O-((2-aminoethyl)phosphoryl)-(1-2)-alpha-D-mannosyl-(1-6)-2-O-((2-aminoethyl)phosphoryl)-alpha-D-mannosyl-(1-4)-alpha-D-glucosaminyl}-O-inositol-P-ceramide C (C26) + PAS_chr4_0953_GPI_G6_misf_G4  (endoplasmic reticulum)

2341. PAS_chr1-1_0437_GPI_GPI transfer using sugar and lipid dispatched from misfolded GPI protein_GPIR_complex (PAS_chr1-1_0437_GPIRIB_sec_GPIR_complex)
   6-O-2-O-alpha-D-mannosyl-(1-2)-{alpha-D-mannosyl-2-O-((2-aminoethyl)phosphoryl)-(1-2)-alpha-D-mannosyl-(1-6)-2-O-((2-aminoethyl)phosphoryl)-alpha-D-mannosyl-(1-4)-alpha-D-glucosaminyl}-O-inositol-P-ceramide C (C26) + PAS_chr1-1_0437 → H2O + PAS_chr1-1_0437_GPI_G6  (endoplasmic reticulum)

2342. PAS chr1-1 0437 GPI G6 ERAD misfold sec Kar2p complex (PAS_chr1-1_0437_misfold_ERAD_sec_Kar2p_complex)
   6 ATP + 6 H2O + PAS_chr1-1_0437_GPI_G6 → 6 ADP + 6 Phosphate + 6 H+ + PAS_chr1-1_0437_GPI_G6_misf  (endoplasmic reticulum)

2343. PAS chr1-1 0437 GPI G6 ERAD2B (PAS_chr1-1_0437_ERAD2B)
   PAS_chr1-1_0437_GPI_G6_misf → PAS_chr1-1_0437_GPI_G6_misf_G1  (endoplasmic reticulum)

2344. PAS_chr1-1_0437_GPI_G6_ER no real function3 (PAS_chr1-1_0437_ERAD3B)
   PAS_chr1-1_0437_GPI_G6_misf_G1 → PAS_chr1-1_0437_GPI_G6_misf_G2  (endoplasmic reticulum)

2345. PAS_chr1-1_0437_GPI_G6_ER no real function4 (PAS_chr1-1_0437_ERAD4B)
   PAS_chr1-1_0437_GPI_G6_misf_G2 → PAS_chr1-1_0437_GPI_G6_misf_G3  (endoplasmic reticulum)

2346. PAS chr1-1 0437 GPI G6 GPImisfoldII (PAS_chr1-1_0437_ERAD5A)
   H2O + PAS_chr1-1_0437_GPI_G6_misf_G3 → 6-O-2-O-alpha-D-mannosyl-(1-2)-{alpha-D-mannosyl-2-O-((2-aminoethyl)phosphoryl)-(1-2)-alpha-D-mannosyl-(1-6)-2-O-((2-aminoethyl)phosphoryl)-alpha-D-mannosyl-(1-4)-alpha-D-glucosaminyl}-O-inositol-P-ceramide C (C26) + PAS_chr1-1_0437_GPI_G6_misf_G4  (endoplasmic reticulum)

2347. PAS_chr1-3_0161_GPI_GPI transfer using sugar and lipid dispatched from misfolded GPI protein_GPIR_complex (PAS_chr1-3_0161_GPIRIB_sec_GPIR_complex)
   6-O-2-O-alpha-D-mannosyl-(1-2)-{alpha-D-mannosyl-2-O-((2-aminoethyl)phosphoryl)-(1-2)-alpha-D-mannosyl-(1-6)-2-O-((2-aminoethyl)phosphoryl)-alpha-D-mannosyl-(1-4)-alpha-D-glucosaminyl}-O-inositol-P-ceramide C (C26) + PAS_chr1-3_0161 → H2O + PAS_chr1-3_0161_GPI_G6  (endoplasmic reticulum)

2348. PAS_chr1-3_0161_GPI_G6_ERNG_NG_OSTC_complex ER N-glycosylation (PAS_chr1-3_0161_ERNG_NG_sec_OSTC_complex)
   (Glc)3(GlcNAc)2(Man)9(PP-Dol)1 + PAS_chr1-3_0161_GPI_G6 → Dolichyl phosphate + PAS_chr1-3_0161_GPI_G6_G3M9  (endoplasmic reticulum)

2349. PAS_chr1-3_0161_GPI_G6_ERNG_FLI_NG_Cwh41p_complex ER Glycan trimming I (PAS_chr1-3_0161_ERNG_FLI_NG_sec_Cwh41p_complex)
   H2O + PAS_chr1-3_0161_GPI_G6_G3M9 → D-Glucose + PAS_chr1-3_0161_GPI_G6_G2M9  (endoplasmic reticulum)

2350. PAS_chr1-3_0161_GPI_G6_ERNG_FLII_NG_Rot2p_complex ER Glycan trimming II (PAS_chr1-3_0161_ERNG_FLII_NG_sec_Rot2p_complex)
   H2O + PAS_chr1-3_0161_GPI_G6_G2M9 → D-Glucose + PAS_chr1-3_0161_GPI_G6_G1M9  (endoplasmic reticulum)

2351. PAS_chr1-3_0161_GPI_G6_ERNG_FLIII_NG_Rot2p_complex ER Glycan trimming III (PAS_chr1-3_0161_ERNG_FLIII_NG_sec_Rot2p_complex)
   H2O + PAS_chr1-3_0161_GPI_G6_G1M9 → D-Glucose + PAS_chr1-3_0161_GPI_G6_M9  (endoplasmic reticulum)

2352. PAS_chr1-3_0161_GPI_G6_ERNG_FLIV_NG_Mns1p_complex ER demanosylation I (PAS_chr1-3_0161_ERNG_FLIV_NG_sec_Mns1p_complex)
   H2O + PAS_chr1-3_0161_GPI_G6_M9 → D-Mannose + PAS_chr1-3_0161_GPI_G6_M8  (endoplasmic reticulum)

2353. PAS_chr1-3_0161_GPI_G6_M8_COPII_GPI_ERGL1C_sec_Sec12p_Sar1p_Sec23p_Sec24p_Emp24p_Erp1p_Erp2p_Erv25p_Bos1p_Bet1p_complex Pre budding complex forming for GPI-anchored proteins (PAS_chr1-3_0161_COPII_GPI_ERGL1C_sec_Sec12p_Sar1p_Sec23p_Sec24p_Emp24p_Erp1p_Erp2p_Erv25p_Bos1p_Bet1p_complex)
   H2O + GTP + PAS_chr1-3_0161_GPI_G6_M8 → Phosphate + H+ + GDP + PAS_chr1-3_0161_GPI_G6_M8_GPI_G1_COP  (endoplasmic reticulum)

2354. PAS_chr1-3_0161_GPI_G6_M8_COPII_GPI_ERGL1C_sec_Sec12p_Sar1p_Shl23p_Lst1p_Emp24p_Erp1p_Erp2p_Erv25p_Bos1p_Bet1p_complex Pre budding complex forming for GPI-anchored proteins (PAS_chr1-3_0161_COPII_GPI_ERGL1C_sec_Sec12p_Sar1p_Shl23p_Lst1p_Emp24p_Erp1p_Erp2p_Erv25p_Bos1p_Bet1p_complex)
   H2O + GTP + PAS_chr1-3_0161_GPI_G6_M8 → Phosphate + H+ + GDP + PAS_chr1-3_0161_GPI_G6_M8_GPI_G1_COP  (endoplasmic reticulum)

2355. PAS chr1-3 0161 GPI G6 M9 ERAD misfold sec Kar2p complex (PAS_chr1-3_0161_misfold_ERAD_sec_Kar2p_complex)
   3 ATP + 3 H2O + PAS_chr1-3_0161_GPI_G6_M9 → 3 ADP + 3 Phosphate + 3 H+ + PAS_chr1-3_0161_GPI_G6_M9_misf  (endoplasmic reticulum)

2356. PAS chr1-3 0161 GPI G6 M9 ERAD2B (PAS_chr1-3_0161_ERAD2B)
   PAS_chr1-3_0161_GPI_G6_M9_misf → PAS_chr1-3_0161_GPI_G6_M9_misf_G1  (endoplasmic reticulum)

2357. PAS_chr1-3_0161_GPI_G6_M9_ER demanosylation_s_ERAD3A_sec_Mns1p_complex (PAS_chr1-3_0161_ERAD3A_sec_Mns1p_complex)
   H2O + PAS_chr1-3_0161_GPI_G6_M9_misf_G1 → D-Mannose + PAS_chr1-3_0161_GPI_G6_M9_misf_G2  (endoplasmic reticulum)

2358. PAS_chr1-3_0161_GPI_G6_M9_ERNG_FL_NG_Htm1p_Pdi1P complex ER demanosylation (PAS_chr1-3_0161_ERAD4A_sec_Mnl1p_Pdi1p_complex)
   H2O + PAS_chr1-3_0161_GPI_G6_M9_misf_G2 → D-Mannose + PAS_chr1-3_0161_GPI_G6_M9_misf_G3  (endoplasmic reticulum)

2359. PAS chr1-3 0161 GPI G6 M9 GPImisfoldII (PAS_chr1-3_0161_ERAD5A)
   H2O + PAS_chr1-3_0161_GPI_G6_M9_misf_G3 → 6-O-2-O-alpha-D-mannosyl-(1-2)-{alpha-D-mannosyl-2-O-((2-aminoethyl)phosphoryl)-(1-2)-alpha-D-mannosyl-(1-6)-2-O-((2-aminoethyl)phosphoryl)-alpha-D-mannosyl-(1-4)-alpha-D-glucosaminyl}-O-inositol-P-ceramide C (C26) + PAS_chr1-3_0161_GPI_G6_M9_misf_G4  (endoplasmic reticulum)

2360. PAS_chr1-3_0209_GPI_GPI transfer using sugar and lipid dispatched from misfolded GPI protein_GPIR_complex (PAS_chr1-3_0209_GPIRIB_sec_GPIR_complex)
   6-O-2-O-alpha-D-mannosyl-(1-2)-{alpha-D-mannosyl-2-O-((2-aminoethyl)phosphoryl)-(1-2)-alpha-D-mannosyl-(1-6)-2-O-((2-aminoethyl)phosphoryl)-alpha-D-mannosyl-(1-4)-alpha-D-glucosaminyl}-O-inositol-P-ceramide C (C26) + PAS_chr1-3_0209 → H2O + PAS_chr1-3_0209_GPI_G6  (endoplasmic reticulum)

2361. PAS chr1-3 0209 GPI G6 ERAD misfold sec Kar2p complex (PAS_chr1-3_0209_misfold_ERAD_sec_Kar2p_complex)
   7 ATP + 7 H2O + PAS_chr1-3_0209_GPI_G6 → 7 ADP + 7 Phosphate + 7 H+ + PAS_chr1-3_0209_GPI_G6_misf  (endoplasmic reticulum)

2362. PAS chr1-3 0209 GPI G6 ERAD2B (PAS_chr1-3_0209_ERAD2B)
   PAS_chr1-3_0209_GPI_G6_misf → PAS_chr1-3_0209_GPI_G6_misf_G1  (endoplasmic reticulum)

2363. PAS_chr1-3_0209_GPI_G6_ER no real function3 (PAS_chr1-3_0209_ERAD3B)
   PAS_chr1-3_0209_GPI_G6_misf_G1 → PAS_chr1-3_0209_GPI_G6_misf_G2  (endoplasmic reticulum)

2364. PAS_chr1-3_0209_GPI_G6_ER no real function4 (PAS_chr1-3_0209_ERAD4B)
   PAS_chr1-3_0209_GPI_G6_misf_G2 → PAS_chr1-3_0209_GPI_G6_misf_G3  (endoplasmic reticulum)

2365. PAS chr1-3 0209 GPI G6 GPImisfoldII (PAS_chr1-3_0209_ERAD5A)
   H2O + PAS_chr1-3_0209_GPI_G6_misf_G3 → 6-O-2-O-alpha-D-mannosyl-(1-2)-{alpha-D-mannosyl-2-O-((2-aminoethyl)phosphoryl)-(1-2)-alpha-D-mannosyl-(1-6)-2-O-((2-aminoethyl)phosphoryl)-alpha-D-mannosyl-(1-4)-alpha-D-glucosaminyl}-O-inositol-P-ceramide C (C26) + PAS_chr1-3_0209_GPI_G6_misf_G4  (endoplasmic reticulum)

2366. PAS_chr2-2_0350_GPI_GPI transfer using sugar and lipid dispatched from misfolded GPI protein_GPIR_complex (PAS_chr2-2_0350_GPIRIB_sec_GPIR_complex)
   6-O-2-O-alpha-D-mannosyl-(1-2)-{alpha-D-mannosyl-2-O-((2-aminoethyl)phosphoryl)-(1-2)-alpha-D-mannosyl-(1-6)-2-O-((2-aminoethyl)phosphoryl)-alpha-D-mannosyl-(1-4)-alpha-D-glucosaminyl}-O-inositol-P-ceramide C (C26) + PAS_chr2-2_0350 → H2O + PAS_chr2-2_0350_GPI_G6  (endoplasmic reticulum)

2367. PAS_chr2-2_0350_GPI_G6_OG_EROG_Pmt2p_Pmt5p_Pmt1p_Pmt6p_Pmt4p_complex ER O-glycosylation (PAS_chr2-2_0350_OG_EROG_sec_Pmt2p_Pmt5p_Pmt1p_Pmt6p_Pmt4p_complex)
   Dolichyl phosphate D-mannose + PAS_chr2-2_0350_GPI_G6 → Dolichyl phosphate + PAS_chr2-2_0350_GPI_G6_OG_M1  (endoplasmic reticulum)

2368. PAS chr2-2 0350 GPI G6 OG M1 ERAD misfold sec Kar2p complex (PAS_chr2-2_0350_misfold_ERAD_sec_Kar2p_complex)
   7 ATP + 7 H2O + PAS_chr2-2_0350_GPI_G6_OG_M1 → 7 ADP + 7 Phosphate + 7 H+ + PAS_chr2-2_0350_GPI_G6_OG_M1_misf  (endoplasmic reticulum)

2369. PAS chr2-2 0350 GPI G6 OG M1 ERAD2B (PAS_chr2-2_0350_ERAD2B)
   PAS_chr2-2_0350_GPI_G6_OG_M1_misf → PAS_chr2-2_0350_GPI_G6_OG_M1_misf_G1  (endoplasmic reticulum)

2370. PAS_chr2-2_0350_GPI_G6_OG_M1_ER no real function3 (PAS_chr2-2_0350_ERAD3B)
   PAS_chr2-2_0350_GPI_G6_OG_M1_misf_G1 → PAS_chr2-2_0350_GPI_G6_OG_M1_misf_G2  (endoplasmic reticulum)

2371. PAS_chr2-2_0350_GPI_G6_OG_M1_ER no real function4 (PAS_chr2-2_0350_ERAD4B)
   PAS_chr2-2_0350_GPI_G6_OG_M1_misf_G2 → PAS_chr2-2_0350_GPI_G6_OG_M1_misf_G3  (endoplasmic reticulum)

2372. PAS chr2-2 0350 GPI G6 OG M1 GPImisfoldII (PAS_chr2-2_0350_ERAD5A)
   H2O + PAS_chr2-2_0350_GPI_G6_OG_M1_misf_G3 → 6-O-2-O-alpha-D-mannosyl-(1-2)-{alpha-D-mannosyl-2-O-((2-aminoethyl)phosphoryl)-(1-2)-alpha-D-mannosyl-(1-6)-2-O-((2-aminoethyl)phosphoryl)-alpha-D-mannosyl-(1-4)-alpha-D-glucosaminyl}-O-inositol-P-ceramide C (C26) + PAS_chr2-2_0350_GPI_G6_OG_M1_misf_G4  (endoplasmic reticulum)

2373. PAS_chr4_0261_GPI_GPI transfer using sugar and lipid dispatched from misfolded GPI protein_GPIR_complex (PAS_chr4_0261_GPIRIB_sec_GPIR_complex)
   6-O-2-O-alpha-D-mannosyl-(1-2)-{alpha-D-mannosyl-2-O-((2-aminoethyl)phosphoryl)-(1-2)-alpha-D-mannosyl-(1-6)-2-O-((2-aminoethyl)phosphoryl)-alpha-D-mannosyl-(1-4)-alpha-D-glucosaminyl}-O-inositol-P-ceramide C (C26) + PAS_chr4_0261 → H2O + PAS_chr4_0261_GPI_G6  (endoplasmic reticulum)

2374. PAS_chr4_0261_GPI_G6_ERNG_NG_OSTC_complex ER N-glycosylation (PAS_chr4_0261_ERNG_NG_sec_OSTC_complex)
   (Glc)3(GlcNAc)2(Man)9(PP-Dol)1 + PAS_chr4_0261_GPI_G6 → Dolichyl phosphate + PAS_chr4_0261_GPI_G6_G3M9  (endoplasmic reticulum)

2375. PAS_chr4_0261_GPI_G6_ERNG_FLI_NG_Cwh41p_complex ER Glycan trimming I (PAS_chr4_0261_ERNG_FLI_NG_sec_Cwh41p_complex)
   H2O + PAS_chr4_0261_GPI_G6_G3M9 → D-Glucose + PAS_chr4_0261_GPI_G6_G2M9  (endoplasmic reticulum)

2376. PAS_chr4_0261_GPI_G6_ERNG_FLII_NG_Rot2p_complex ER Glycan trimming II (PAS_chr4_0261_ERNG_FLII_NG_sec_Rot2p_complex)
   H2O + PAS_chr4_0261_GPI_G6_G2M9 → D-Glucose + PAS_chr4_0261_GPI_G6_G1M9  (endoplasmic reticulum)

2377. PAS_chr4_0261_GPI_G6_ERNG_FLIII_NG_Rot2p_complex ER Glycan trimming III (PAS_chr4_0261_ERNG_FLIII_NG_sec_Rot2p_complex)
   H2O + PAS_chr4_0261_GPI_G6_G1M9 → D-Glucose + PAS_chr4_0261_GPI_G6_M9  (endoplasmic reticulum)

2378. PAS_chr4_0261_GPI_G6_ERNG_FLIV_NG_Mns1p_complex ER demanosylation I (PAS_chr4_0261_ERNG_FLIV_NG_sec_Mns1p_complex)
   H2O + PAS_chr4_0261_GPI_G6_M9 → D-Mannose + PAS_chr4_0261_GPI_G6_M8  (endoplasmic reticulum)

2379. PAS_chr4_0261_GPI_G6_M8_COPII_GPI_ERGL1C_sec_Sec12p_Sar1p_Sec23p_Sec24p_Emp24p_Erp1p_Erp2p_Erv25p_Bos1p_Bet1p_complex Pre budding complex forming for GPI-anchored proteins (PAS_chr4_0261_COPII_GPI_ERGL1C_sec_Sec12p_Sar1p_Sec23p_Sec24p_Emp24p_Erp1p_Erp2p_Erv25p_Bos1p_Bet1p_complex)
   H2O + GTP + PAS_chr4_0261_GPI_G6_M8 → Phosphate + H+ + GDP + PAS_chr4_0261_GPI_G6_M8_GPI_G1_COP  (endoplasmic reticulum)

2380. PAS_chr4_0261_GPI_G6_M8_COPII_GPI_ERGL1C_sec_Sec12p_Sar1p_Shl23p_Lst1p_Emp24p_Erp1p_Erp2p_Erv25p_Bos1p_Bet1p_complex Pre budding complex forming for GPI-anchored proteins (PAS_chr4_0261_COPII_GPI_ERGL1C_sec_Sec12p_Sar1p_Shl23p_Lst1p_Emp24p_Erp1p_Erp2p_Erv25p_Bos1p_Bet1p_complex)
   H2O + GTP + PAS_chr4_0261_GPI_G6_M8 → Phosphate + H+ + GDP + PAS_chr4_0261_GPI_G6_M8_GPI_G1_COP  (endoplasmic reticulum)

2381. PAS chr4 0261 GPI G6 M9 ERAD misfold sec Kar2p complex (PAS_chr4_0261_misfold_ERAD_sec_Kar2p_complex)
   10 ATP + 10 H2O + PAS_chr4_0261_GPI_G6_M9 → 10 ADP + 10 Phosphate + 10 H+ + PAS_chr4_0261_GPI_G6_M9_misf  (endoplasmic reticulum)

2382. PAS chr4 0261 GPI G6 M9 ERAD2B (PAS_chr4_0261_ERAD2B)
   PAS_chr4_0261_GPI_G6_M9_misf → PAS_chr4_0261_GPI_G6_M9_misf_G1  (endoplasmic reticulum)

2383. PAS_chr4_0261_GPI_G6_M9_ER demanosylation_s_ERAD3A_sec_Mns1p_complex (PAS_chr4_0261_ERAD3A_sec_Mns1p_complex)
   H2O + PAS_chr4_0261_GPI_G6_M9_misf_G1 → D-Mannose + PAS_chr4_0261_GPI_G6_M9_misf_G2  (endoplasmic reticulum)

2384. PAS_chr4_0261_GPI_G6_M9_ERNG_FL_NG_Htm1p_Pdi1P complex ER demanosylation (PAS_chr4_0261_ERAD4A_sec_Mnl1p_Pdi1p_complex)
   H2O + PAS_chr4_0261_GPI_G6_M9_misf_G2 → D-Mannose + PAS_chr4_0261_GPI_G6_M9_misf_G3  (endoplasmic reticulum)

2385. PAS chr4 0261 GPI G6 M9 GPImisfoldII (PAS_chr4_0261_ERAD5A)
   H2O + PAS_chr4_0261_GPI_G6_M9_misf_G3 → 6-O-2-O-alpha-D-mannosyl-(1-2)-{alpha-D-mannosyl-2-O-((2-aminoethyl)phosphoryl)-(1-2)-alpha-D-mannosyl-(1-6)-2-O-((2-aminoethyl)phosphoryl)-alpha-D-mannosyl-(1-4)-alpha-D-glucosaminyl}-O-inositol-P-ceramide C (C26) + PAS_chr4_0261_GPI_G6_M9_misf_G4  (endoplasmic reticulum)

2386. dummyER_DSB_GPI_GPI transfer using sugar and lipid dispatched from misfolded GPI protein_GPIR_complex (dummyER_GPIRIB_sec_GPIR_complex)
   0.00866663 6-O-2-O-alpha-D-mannosyl-(1-2)-{alpha-D-mannosyl-2-O-((2-aminoethyl)phosphoryl)-(1-2)-alpha-D-mannosyl-(1-6)-2-O-((2-aminoethyl)phosphoryl)-alpha-D-mannosyl-(1-4)-alpha-D-glucosaminyl}-O-inositol-P-ceramide C (C26) + dummyER_DSB → 0.00866663 H2O + dummyER_DSB_GPI_G6  (endoplasmic reticulum)

2387. dummyER_DSB_GPI_G6_OG_EROG_Pmt2p_Pmt5p_Pmt1p_Pmt6p_Pmt4p_complex ER O-glycosylation (dummyER_OG_EROG_sec_Pmt2p_Pmt5p_Pmt1p_Pmt6p_Pmt4p_complex)
   0.0544877 Dolichyl phosphate D-mannose + dummyER_DSB_GPI_G6 → 0.0544877 Dolichyl phosphate + dummyER_DSB_GPI_G6_OG_M1  (endoplasmic reticulum)

2388. dolichyl-phosphate phosphohydrolase (DOLPHer)
   H2O + Dolichyl phosphate → Phosphate + Dolichol  (endoplasmic reticulum)

2389. Phosphatidylinositol glycan (H6MTer_no_2_rvs)
   Dolichyl phosphate + H+ + G00140 → Dolichyl phosphate D-mannose + G00149  (endoplasmic reticulum)
   Genes: PAS_chr3_0882

2390. Dolichyl-phosphate-mannose--protein mannosyltransferase, endoplasmic reticular (dolpmmer_no_1_fwd)
   Dolichyl phosphate D-mannose → Dolichyl phosphate + H+ + Mannan  (endoplasmic reticulum)
   Genes: PAS_chr2-1_0212

2391. Phosphatidylinositol glycan (H6MTer_no_3_rvs)
   Dolichyl phosphate + H+ + G00140 → Dolichyl phosphate D-mannose + G00149  (endoplasmic reticulum)
   Genes: PAS_chr3_0620

2392. Dolichyl-phosphate-mannose--protein mannosyltransferase, endoplasmic reticular (dolpmmer_no_2_fwd)
   Dolichyl phosphate D-mannose → Dolichyl phosphate + H+ + Mannan  (endoplasmic reticulum)
   Genes: PAS_chr4_0777

2393. Phosphatidylinositol glycan (H6MTer_no_4_rvs)
   Dolichyl phosphate + H+ + G00140 → Dolichyl phosphate D-mannose + G00149  (endoplasmic reticulum)
   Genes: PAS_chr3_0999

2394. Dolichyl-phosphate-mannose--protein mannosyltransferase, endoplasmic reticular (dolpmmer_no_3_fwd)
   Dolichyl phosphate D-mannose → Dolichyl phosphate + H+ + Mannan  (endoplasmic reticulum)
   Genes: PAS_chr2-1_0256

2395. Phosphatidylinositol glycan (H6MTer_no_5_rvs)
   Dolichyl phosphate + H+ + G00140 → Dolichyl phosphate D-mannose + G00149  (endoplasmic reticulum)
   Genes: PAS_chr3_0386

2396. Phosphatidylinositol glycan (BMTer_no_1_fwd)
   Dolichyl phosphate D-mannose + G00148 → Dolichyl phosphate + G00149  (endoplasmic reticulum)
   Genes: PAS_chr3_0929

2397. Phosphatidylinositol glycan (H6MTer_no_6_rvs)
   Dolichyl phosphate + H+ + G00140 → Dolichyl phosphate D-mannose + G00149  (endoplasmic reticulum)
   Genes: PAS_chr2-2_0036

2398. Phosphatidylinositol glycan (BMTer_no_2_fwd)
   Dolichyl phosphate D-mannose + G00148 → Dolichyl phosphate + G00149  (endoplasmic reticulum)
   Genes: PAS_chr3_0882

2399. Phosphatidylinositol glycan (H6MTer_no_7_rvs)
   Dolichyl phosphate + H+ + G00140 → Dolichyl phosphate D-mannose + G00149  (endoplasmic reticulum)
   Genes: PAS_chr2-2_0125

2400. Phosphatidylinositol glycan (BMTer_no_3_fwd)
   Dolichyl phosphate D-mannose + G00148 → Dolichyl phosphate + G00149  (endoplasmic reticulum)
   Genes: PAS_chr3_0620

2401. Phosphatidylinositol glycan (H6MTer_no_8_rvs)
   Dolichyl phosphate + H+ + G00140 → Dolichyl phosphate D-mannose + G00149  (endoplasmic reticulum)
   Genes: PAS_chr2-2_0039

2402. Phosphatidylinositol glycan (BMTer_no_4_fwd)
   Dolichyl phosphate D-mannose + G00148 → Dolichyl phosphate + G00149  (endoplasmic reticulum)
   Genes: PAS_chr3_0999

2403. Phosphatidylinositol glycan (H6MTer_no_9_rvs)
   Dolichyl phosphate + H+ + G00140 → Dolichyl phosphate D-mannose + G00149  (endoplasmic reticulum)
   Genes: PAS_chr4_0471

2404. Phosphatidylinositol glycan (BMTer_no_5_fwd)
   Dolichyl phosphate D-mannose + G00148 → Dolichyl phosphate + G00149  (endoplasmic reticulum)
   Genes: PAS_chr3_0386

2405. Phosphatidylinositol glycan (H6MTer_no_10_rvs)
   Dolichyl phosphate + H+ + G00140 → Dolichyl phosphate D-mannose + G00149  (endoplasmic reticulum)
   Genes: PAS_chr4_0451

2406. Phosphatidylinositol glycan (BMTer_no_6_fwd)
   Dolichyl phosphate D-mannose + G00148 → Dolichyl phosphate + G00149  (endoplasmic reticulum)
   Genes: PAS_chr2-2_0036

2407. Phosphatidylinositol glycan (H6MTer_no_11_rvs)
   Dolichyl phosphate + H+ + G00140 → Dolichyl phosphate D-mannose + G00149  (endoplasmic reticulum)
   Genes: PAS_chr2-1_0549

2408. Phosphatidylinositol glycan (BMTer_no_7_fwd)
   Dolichyl phosphate D-mannose + G00148 → Dolichyl phosphate + G00149  (endoplasmic reticulum)
   Genes: PAS_chr2-2_0125

2409. Phosphatidylinositol glycan (H6MTer_no_12_rvs)
   Dolichyl phosphate + H+ + G00140 → Dolichyl phosphate D-mannose + G00149  (endoplasmic reticulum)
   Genes: PAS_chr4_0450

2410. Phosphatidylinositol glycan (BMTer_no_8_fwd)
   Dolichyl phosphate D-mannose + G00148 → Dolichyl phosphate + G00149  (endoplasmic reticulum)
   Genes: PAS_chr2-2_0039

2411. Phosphatidylinositol glycan (H6MTer_no_13_rvs)
   Dolichyl phosphate + H+ + G00140 → Dolichyl phosphate D-mannose + G00149  (endoplasmic reticulum)
   Genes: PAS_chr1-4_0696

2412. Phosphatidylinositol glycan (BMTer_no_9_fwd)
   Dolichyl phosphate D-mannose + G00148 → Dolichyl phosphate + G00149  (endoplasmic reticulum)
   Genes: PAS_chr4_0471

2413. Phosphatidylinositol glycan (H6MTer_no_14_rvs)
   Dolichyl phosphate + H+ + G00140 → Dolichyl phosphate D-mannose + G00149  (endoplasmic reticulum)
   Genes: PAS_chr1-4_0475

2414. Phosphatidylinositol glycan (BMTer_no_10_fwd)
   Dolichyl phosphate D-mannose + G00148 → Dolichyl phosphate + G00149  (endoplasmic reticulum)
   Genes: PAS_chr4_0451

2415. Phosphatidylinositol glycan (H6MTer_no_15_rvs)
   Dolichyl phosphate + H+ + G00140 → Dolichyl phosphate D-mannose + G00149  (endoplasmic reticulum)
   Genes: PAS_chr1-4_0417

2416. Phosphatidylinositol glycan (BMTer_no_11_fwd)
   Dolichyl phosphate D-mannose + G00148 → Dolichyl phosphate + G00149  (endoplasmic reticulum)
   Genes: PAS_chr2-1_0549

2417. dolichyl-phosphate-mannose-protein mannosyltransferase (OGLYCOS_no_1_rvs)
   Dolichyl phosphate + H+ + (Man)1 (Ser/Thr)1 → Dolichyl phosphate D-mannose  (endoplasmic reticulum)
   Genes: PAS_chr2-1_0256

2418. Phosphatidylinositol glycan (BMTer_no_12_fwd)
   Dolichyl phosphate D-mannose + G00148 → Dolichyl phosphate + G00149  (endoplasmic reticulum)
   Genes: PAS_chr4_0450

2419. dolichyl-phosphate-mannose-protein mannosyltransferase (OGLYCOS_no_2_rvs)
   Dolichyl phosphate + H+ + (Man)1 (Ser/Thr)1 → Dolichyl phosphate D-mannose  (endoplasmic reticulum)
   Genes: PAS_chr2-1_0212

2420. Phosphatidylinositol glycan (BMTer_no_13_fwd)
   Dolichyl phosphate D-mannose + G00148 → Dolichyl phosphate + G00149  (endoplasmic reticulum)
   Genes: PAS_chr1-4_0696

2421. dolichyl-phosphate-mannose-protein mannosyltransferase (OGLYCOS_no_3_rvs)
   Dolichyl phosphate + H+ + (Man)1 (Ser/Thr)1 → Dolichyl phosphate D-mannose  (endoplasmic reticulum)
   Genes: PAS_chr4_0777

2422. Phosphatidylinositol glycan (BMTer_no_14_fwd)
   Dolichyl phosphate D-mannose + G00148 → Dolichyl phosphate + G00149  (endoplasmic reticulum)
   Genes: PAS_chr1-4_0475

2423. dolichyl-phosphate-mannose-protein mannosyltransferase (OGLYCOS_no_4_rvs)
   Dolichyl phosphate + H+ + (Man)1 (Ser/Thr)1 → Dolichyl phosphate D-mannose  (endoplasmic reticulum)
   Genes: PAS_chr1-1_0286

2424. Phosphatidylinositol glycan (BMTer_no_15_fwd)
   Dolichyl phosphate D-mannose + G00148 → Dolichyl phosphate + G00149  (endoplasmic reticulum)
   Genes: PAS_chr1-4_0417

2425. H6 phosphoethanolaminyl transferase, endoplasmic reticulum (H6ET3er_no_1_fwd)
   phosphatidylethanolamine, yeast-specific + G00149 → 1,2-Diacylglycerol, yeast-specific + G13044  (endoplasmic reticulum)
   Genes: PAS_chr1-4_0381

2426. H6 phosphoethanolaminyl transferase, endoplasmic reticulum (H6ET3er_no_2_fwd)
   phosphatidylethanolamine, yeast-specific + G00149 → 1,2-Diacylglycerol, yeast-specific + G13044  (endoplasmic reticulum)
   Genes: PAS_chr4_0652

2427. Phosphatidylinositol glycan (H6MTer_no_1_fwd)
   Dolichyl phosphate D-mannose + G00149 → Dolichyl phosphate + H+ + G00140  (endoplasmic reticulum)
   Genes: PAS_chr3_0929

2428. M4C phosphoethanolaminyl transferase, endoplasmic reticulum (M4CET3er_no_1_fwd)
   phosphatidylethanolamine, yeast-specific + G00140 → 1,2-Diacylglycerol, yeast-specific + (GlcN)1 (Ino(acyl)-P)1 (Man)4 (EtN)2 (P)2  (endoplasmic reticulum)
   Genes: PAS_chr1-4_0381

2429. Phosphatidylinositol glycan (H6MTer_no_2_fwd)
   Dolichyl phosphate D-mannose + G00149 → Dolichyl phosphate + H+ + G00140  (endoplasmic reticulum)
   Genes: PAS_chr3_0882

2430. Phosphatidylinositol glycan (H6MTer_no_3_fwd)
   Dolichyl phosphate D-mannose + G00149 → Dolichyl phosphate + H+ + G00140  (endoplasmic reticulum)
   Genes: PAS_chr3_0620

2431. Phosphatidylinositol glycan (H6MTer_no_4_fwd)
   Dolichyl phosphate D-mannose + G00149 → Dolichyl phosphate + H+ + G00140  (endoplasmic reticulum)
   Genes: PAS_chr3_0999

2432. Phosphatidylinositol glycan (H6MTer_no_5_fwd)
   Dolichyl phosphate D-mannose + G00149 → Dolichyl phosphate + H+ + G00140  (endoplasmic reticulum)
   Genes: PAS_chr3_0386

2433. Phosphatidylinositol glycan (H6MTer_no_6_fwd)
   Dolichyl phosphate D-mannose + G00149 → Dolichyl phosphate + H+ + G00140  (endoplasmic reticulum)
   Genes: PAS_chr2-2_0036

2434. Phosphatidylinositol glycan (H6MTer_no_7_fwd)
   Dolichyl phosphate D-mannose + G00149 → Dolichyl phosphate + H+ + G00140  (endoplasmic reticulum)
   Genes: PAS_chr2-2_0125

2435. Phosphatidylinositol glycan (H6MTer_no_8_fwd)
   Dolichyl phosphate D-mannose + G00149 → Dolichyl phosphate + H+ + G00140  (endoplasmic reticulum)
   Genes: PAS_chr2-2_0039

2436. Phosphatidylinositol glycan (H6MTer_no_9_fwd)
   Dolichyl phosphate D-mannose + G00149 → Dolichyl phosphate + H+ + G00140  (endoplasmic reticulum)
   Genes: PAS_chr4_0471

2437. Phosphatidylinositol glycan (H6MTer_no_10_fwd)
   Dolichyl phosphate D-mannose + G00149 → Dolichyl phosphate + H+ + G00140  (endoplasmic reticulum)
   Genes: PAS_chr4_0451

2438. Phosphatidylinositol glycan (H6MTer_no_11_fwd)
   Dolichyl phosphate D-mannose + G00149 → Dolichyl phosphate + H+ + G00140  (endoplasmic reticulum)
   Genes: PAS_chr2-1_0549

2439. Phosphatidylinositol glycan (H6MTer_no_12_fwd)
   Dolichyl phosphate D-mannose + G00149 → Dolichyl phosphate + H+ + G00140  (endoplasmic reticulum)
   Genes: PAS_chr4_0450

2440. Phosphatidylinositol glycan (H6MTer_no_13_fwd)
   Dolichyl phosphate D-mannose + G00149 → Dolichyl phosphate + H+ + G00140  (endoplasmic reticulum)
   Genes: PAS_chr1-4_0696

2441. Phosphatidylinositol glycan (H6MTer_no_14_fwd)
   Dolichyl phosphate D-mannose + G00149 → Dolichyl phosphate + H+ + G00140  (endoplasmic reticulum)
   Genes: PAS_chr1-4_0475

2442. Phosphatidylinositol glycan (H6MTer_no_15_fwd)
   Dolichyl phosphate D-mannose + G00149 → Dolichyl phosphate + H+ + G00140  (endoplasmic reticulum)
   Genes: PAS_chr1-4_0417

2443. ALG3 (DOLPMT1_no_1_fwd)
   Dolichyl phosphate D-mannose + (alpha-D-Mannosyl)4-beta-D-mannosyl-diacetylchitobiosyldiphosphodolichol → Dolichyl phosphate + H+ + (GlcNAc)2(Man)6(PP-Dol)1  (endoplasmic reticulum)
   Genes: PAS_chr4_0712

2444. ALG9 (DOLPMT2_no_1_fwd)
   Dolichyl phosphate D-mannose + (GlcNAc)2(Man)6(PP-Dol)1 → Dolichyl phosphate + H+ + (GlcNAc)2(Man)7(PP-Dol)1  (endoplasmic reticulum)
   Genes: PAS_chr2-2_0036

2445. ALG12 (DOLPMT3_no_1_fwd)
   Dolichyl phosphate D-mannose + (GlcNAc)2(Man)7(PP-Dol)1 → Dolichyl phosphate + H+ + (GlcNAc)2(Man)8(PP-Dol)1  (endoplasmic reticulum)
   Genes: PAS_chr4_0544

2446. ALG9 (DOLPMT4_no_1_fwd)
   Dolichyl phosphate D-mannose + (GlcNAc)2(Man)8(PP-Dol)1 → Dolichyl phosphate + H+ + (GlcNAc)2(Man)9(PP-Dol)1  (endoplasmic reticulum)
   Genes: PAS_chr2-2_0036

2447. ALG6 (DOLPGT1_no_1_fwd)
   Dolichyl beta-D-glucosyl phosphate + (GlcNAc)2(Man)9(PP-Dol)1 → Dolichyl phosphate + H+ + (Glc)1(GlcNAc)2(Man)9(PP-Dol)1  (endoplasmic reticulum)
   Genes: PAS_chr2-1_0549

2448. ALG8 (DOLPGT2_no_1_fwd)
   Dolichyl beta-D-glucosyl phosphate + (Glc)1(GlcNAc)2(Man)9(PP-Dol)1 → Dolichyl phosphate + H+ + (Glc)2(GlcNAc)2(Man)9(PP-Dol)1  (endoplasmic reticulum)
   Genes: PAS_chr3_0999

2449. ALG10 (DOLPGT3_no_1_fwd)
   Dolichyl beta-D-glucosyl phosphate + (Glc)2(GlcNAc)2(Man)9(PP-Dol)1 → Dolichyl phosphate + H+ + (Glc)3(GlcNAc)2(Man)9(PP-Dol)1  (endoplasmic reticulum)
   Genes: PAS_chr1-4_0475

2450. STT (DOLASNT_no_1_fwd)
   (Glc)3(GlcNAc)2(Man)9(PP-Dol)1 → Dolichyl diphosphate + (Glc)3(GlcNAc)2(Man)9(Asn)1  (endoplasmic reticulum)
   Genes: PAS_chr1-4_0685 and PAS_chr2-1_0423 and PAS_chr1-3_0248 and PAS_chr2-2_0346 and PAS_chr3_0741 and PAS_chr3_1142 and PAS_chr4_0610

2451. Dolichyl-diphosphate phosphohydrolase (DOLPPP_no_1_fwd)
   H2O + Dolichyl diphosphate → Phosphate + Dolichyl phosphate + H+  (endoplasmic reticulum)
   Genes: PAS_chr4_0264

2452. mannosyl-oligosaccharide glucosidase, endoplasmic reticulum (MG1er_no_1_fwd)
   H2O + (Glc)3(GlcNAc)2(Man)9(Asn)1 → D-Glucose + (Glc)2(GlcNAc)2(Man)9(Asn)1  (endoplasmic reticulum)
   Genes: PAS_chr1-1_0215

2453. mannosyl-oligosaccharide glucosidase, endoplasmic reticulum (MG2er_no_1_fwd)
   H2O + (Glc)2(GlcNAc)2(Man)9(Asn)1 → D-Glucose + (Glc)1(GlcNAc)2(Man)9(Asn)1  (endoplasmic reticulum)
   Genes: PAS_chr2-1_0778

2454. mannosyl-oligosaccharide glucosidase, endoplasmic reticulum (MG3er_no_1_fwd)
   H2O + (Glc)1(GlcNAc)2(Man)9(Asn)1 → D-Glucose + (GlcNAc)2(Man)9(Asn)1  (endoplasmic reticulum)
   Genes: PAS_chr2-1_0778

2455. mannosyl-oligosaccharide 1,2-alpha-mannosidase, endoplasmic reticulum (MM8Ber_no_1_fwd)
   H2O + (GlcNAc)2(Man)9(Asn)1 → D-Mannose + G10694  (endoplasmic reticulum)
   Genes: PAS_chr2-1_0753

2456. mannosyl-oligosaccharide 1,2-alpha-mannosidase, endoplasmic reticulum (MM8Ber_no_2_fwd)
   H2O + (GlcNAc)2(Man)9(Asn)1 → D-Mannose + G10694  (endoplasmic reticulum)
   Genes: PAS_chr3_0891

2457. PAS_FragB_0040_OG_M1_ERNG_NG_OSTC_complex ER N-glycosylation (PAS_FragB_0040_ERNG_NG_sec_OSTC_complex)
   (Glc)3(GlcNAc)2(Man)9(PP-Dol)1 + PAS_FragB_0040_OG_M1 → Dolichyl phosphate + PAS_FragB_0040_OG_M1_G3M9  (endoplasmic reticulum)

2458. PAS_FragB_0040_OG_M1_ERNG_FLI_NG_Cwh41p_complex ER Glycan trimming I (PAS_FragB_0040_ERNG_FLI_NG_sec_Cwh41p_complex)
   H2O + PAS_FragB_0040_OG_M1_G3M9 → D-Glucose + PAS_FragB_0040_OG_M1_G2M9  (endoplasmic reticulum)

2459. PAS_FragB_0040_OG_M1_ERNG_FLII_NG_Rot2p_complex ER Glycan trimming II (PAS_FragB_0040_ERNG_FLII_NG_sec_Rot2p_complex)
   H2O + PAS_FragB_0040_OG_M1_G2M9 → D-Glucose + PAS_FragB_0040_OG_M1_G1M9  (endoplasmic reticulum)

2460. PAS_FragB_0040_OG_M1_ERNG_FLIII_NG_Rot2p_complex ER Glycan trimming III (PAS_FragB_0040_ERNG_FLIII_NG_sec_Rot2p_complex)
   H2O + PAS_FragB_0040_OG_M1_G1M9 → D-Glucose + PAS_FragB_0040_OG_M1_M9  (endoplasmic reticulum)

2461. PAS_FragB_0040_OG_M1_ERNG_FLIV_NG_Mns1p_complex ER demanosylation I (PAS_FragB_0040_ERNG_FLIV_NG_sec_Mns1p_complex)
   H2O + PAS_FragB_0040_OG_M1_M9 → D-Mannose + PAS_FragB_0040_OG_M1_M8  (endoplasmic reticulum)

2462. PAS_FragB_0040_OG_M1_M8_s_COPII_normal_ERGL1A_sec_Sec12p_Sar1p_Sec23p_Sec24p_Erv29p_Bet1p_Bos1p_complex Pre budding complex forming for soluble proteins (PAS_FragB_0040_COPII_normal_ERGL1A_sec_Sec12p_Sar1p_Sec23p_Sec24p_Erv29p_Bet1p_Bos1p_complex)
   H2O + GTP + PAS_FragB_0040_OG_M1_M8 → Phosphate + H+ + GDP + PAS_FragB_0040_OG_M1_M8_COP_coated  (endoplasmic reticulum)

2463. PAS_FragB_0040_OG_M1_M8_s_COPII_normal_ERGL1A_sec_Sec12p_Sar1p_Shl23p_Lst1p_Erv29p_Bet1p_Bos1p_complex Pre budding complex forming for soluble proteins (PAS_FragB_0040_COPII_normal_ERGL1A_sec_Sec12p_Sar1p_Shl23p_Lst1p_Erv29p_Bet1p_Bos1p_complex)
   H2O + GTP + PAS_FragB_0040_OG_M1_M8 → Phosphate + H+ + GDP + PAS_FragB_0040_OG_M1_M8_COP_coated  (endoplasmic reticulum)

2464. PAS FragB 0040 OG M1 M9 ERAD misfold sec Kar2p complex (PAS_FragB_0040_misfold_ERAD_sec_Kar2p_complex)
   14 ATP + 14 H2O + PAS_FragB_0040_OG_M1_M9 → 14 ADP + 14 Phosphate + 14 H+ + PAS_FragB_0040_OG_M1_M9_misf  (endoplasmic reticulum)

2465. PAS FragB 0040 OG M1 M9 ERAD2B (PAS_FragB_0040_ERAD2B)
   PAS_FragB_0040_OG_M1_M9_misf → PAS_FragB_0040_OG_M1_M9_misf_G1  (endoplasmic reticulum)

2466. PAS_FragB_0040_OG_M1_M9_ER demanosylation_s_ERAD3A_sec_Mns1p_complex (PAS_FragB_0040_ERAD3A_sec_Mns1p_complex)
   H2O + PAS_FragB_0040_OG_M1_M9_misf_G1 → D-Mannose + PAS_FragB_0040_OG_M1_M9_misf_G2  (endoplasmic reticulum)

2467. PAS_FragB_0040_OG_M1_M9_ERNG_FL_NG_Htm1p_Pdi1P complex ER demanosylation (PAS_FragB_0040_ERAD4A_sec_Mnl1p_Pdi1p_complex)
   H2O + PAS_FragB_0040_OG_M1_M9_misf_G2 → D-Mannose + PAS_FragB_0040_OG_M1_M9_misf_G3  (endoplasmic reticulum)

2468. PAS FragB 0040 OG M1 M9 GPImisfoldII (PAS_FragB_0040_ERAD5B)
   PAS_FragB_0040_OG_M1_M9_misf_G3 → PAS_FragB_0040_OG_M1_M9_misf_G4  (endoplasmic reticulum)

2469. PAS_FragB_0040_OG_M1_M9_Survaliancecplx formation of misfoled protein_Yos9p_Hrd3p_Hrd1p_Usa1p_Der1p (PAS_FragB_0040_ERADL_sec_Ubc6p_Ubc7p_Yos9p_Hrd1p_Hrd3p_Der1p_Usa1p_complex)
   PAS_FragB_0040_OG_M1_M9_misf_G4 → PAS_FragB_0040_OG_M1_M9_misf_G5  (endoplasmic reticulum)

2470. PAS FragB 0040 OG M1 M9 cycle accumulation (PAS_FragB_0040_cycle_accumulation)
   PAS_FragB_0040_OG_M1_M9_misf → PAS_FragB_0040_OG_M1_M9_misf2  (endoplasmic reticulum)

2471. PAS FragB 0040 OG M1 M9 cycle accumulation sec acc kar2p complex (PAS_FragB_0040_cycle_accumulation_sec_acc_Kar2p_complex)
   140 ATP + 140 H2O + PAS_FragB_0040_OG_M1_M9_misf2 → 140 ADP + 140 Phosphate + 140 H+ + PAS_FragB_0040_OG_M1_M9_misfolding_acc  (endoplasmic reticulum)

2472. PAS_c034_0037_ERNG_NG_OSTC_complex ER N-glycosylation (PAS_c034_0037_ERNG_NG_sec_OSTC_complex)
   2 (Glc)3(GlcNAc)2(Man)9(PP-Dol)1 + PAS_c034_0037 → 2 Dolichyl phosphate + PAS_c034_0037_G3M9  (endoplasmic reticulum)

2473. PAS_c034_0037_ERNG_FLI_NG_Cwh41p_complex ER Glycan trimming I (PAS_c034_0037_ERNG_FLI_NG_sec_Cwh41p_complex)
   2 H2O + PAS_c034_0037_G3M9 → 2 D-Glucose + PAS_c034_0037_G2M9  (endoplasmic reticulum)

2474. PAS_c034_0037_ERNG_FLII_NG_Rot2p_complex ER Glycan trimming II (PAS_c034_0037_ERNG_FLII_NG_sec_Rot2p_complex)
   2 H2O + PAS_c034_0037_G2M9 → 2 D-Glucose + PAS_c034_0037_G1M9  (endoplasmic reticulum)

2475. PAS_c034_0037_ERNG_FLIII_NG_Rot2p_complex ER Glycan trimming III (PAS_c034_0037_ERNG_FLIII_NG_sec_Rot2p_complex)
   2 H2O + PAS_c034_0037_G1M9 → 2 D-Glucose + PAS_c034_0037_M9  (endoplasmic reticulum)

2476. PAS_c034_0037_ERNG_FLIV_NG_Mns1p_complex ER demanosylation I (PAS_c034_0037_ERNG_FLIV_NG_sec_Mns1p_complex)
   2 H2O + PAS_c034_0037_M9 → 2 D-Mannose + PAS_c034_0037_M8  (endoplasmic reticulum)

2477. PAS_c034_0037_M8_COPII_TransM_ERGL1B_sec_Sec12p_Sar1p_Sec23p_Sec24p_Bet1p_Bos1p_complex Pre budding complex forming for soluble proteins (PAS_c034_0037_COPII_TransM_ERGL1B_sec_Sec12p_Sar1p_Sec23p_Sec24p_Bet1p_Bos1p_complex)
   H2O + GTP + PAS_c034_0037_M8 → Phosphate + H+ + GDP + PAS_c034_0037_M8_COP_coated  (endoplasmic reticulum)